Biosynthesis of siderophore group nonribosomal peptides in Bacillus thuringiensis subsp. konkukian (strain 97-27)
Subsystem of Path2Models BMID000000141862, a genome-scale metabolic model of Bacillus thuringiensis subsp. konkukian (strain 97-27). It holds 3 reactions and 14 genes.
The model assigns no subsystems; reactions are grouped by the KEGG pathway of their KEGG reaction, so a group may be only a fragment of its pathway. Arrows are two-way because the pipeline did not curate directions.

reaction | equation | compartment | EC | gene rule | PMID
MNXR3070_i: chorismate hydroxymutase | chorismate(2-) <-> isochorismate(2-) | intracellular | 5.4.4.2, 5.4.99.6 | BT9727_2144 or BT9727_4589 or MetaCyc_GJID_4657_MONOMER or MetaCyc_GJID_2225_MONOMER | -
MNXR3071_i: Isochorismate pyruvate-hydrolase | H2O + isochorismate(2-) <-> 2,3-dihydroxy-2,3-dihydrobenzoate + pyruvate | intracellular | 3.3.2.1 | BT9727_2146 or MetaCyc_GJID_340_MONOMER or MetaCyc_GJID_1341_MONOMER or MetaCyc_GJID_1562_MONOMER or MetaCyc_GJID_2227_MONOMER or MetaCyc_GJID_2779_MONOMER or MetaCyc_GJID_2995_MONOMER or MetaCyc_GJID_4072_MONOMER | -
MNXR1542_i: 2,3-dihydro-2,3-dihydroxybenzoate:NAD+ oxidoreductase | H(+) + NADH(2-) + 2,3-dihydroxybenzoate <-> 2,3-dihydroxy-2,3-dihydrobenzoate + NAD(+) | intracellular | 1.3.1.28 | BT9727_2143 or MetaCyc_GJID_2224_MONOMER | -

Genes: BT9727_2144, BT9727_4589, MetaCyc_GJID_4657_MONOMER, MetaCyc_GJID_2225_MONOMER, BT9727_2143, MetaCyc_GJID_2224_MONOMER, BT9727_2146, MetaCyc_GJID_340_MONOMER, MetaCyc_GJID_1341_MONOMER, MetaCyc_GJID_1562_MONOMER, MetaCyc_GJID_2227_MONOMER, MetaCyc_GJID_2779_MONOMER, MetaCyc_GJID_2995_MONOMER, MetaCyc_GJID_4072_MONOMER